Histidine metabolism in Streptococcus agalactiae 2603V/R
Subsystem of KBase model GCF_000007265.1, a genome-scale metabolic model of Streptococcus agalactiae 2603V/R. It holds 9 reactions.
The model file names no subsystems; reactions are grouped by the subsystem or pathway that their identifiers have in BiGG, VMH, KEGG or MetaCyc, so a group may be only a fragment of its pathway.

1. 1-(5-phospho-D-ribosyl)-ATP:diphosphate phospho-alpha-D-ribosyl-transferase (rxn00789_c0), EC 2.4.2.17
   ATP + PRPP => PPi + H+ + Phosphoribosyl-ATP  (cytosol)
   KEGG R01071

2. Phosphoribosyl-ATP pyrophosphohydrolase (rxn02834_c0), EC 3.6.1.31
   H2O + Phosphoribosyl-ATP => PPi + 2 H+ + Phosphoribosyl-AMP  (cytosol)
   KEGG R04035

3. 1-(5-phospho-D-ribosyl)-AMP 1,6-hydrolase (rxn02835_c0), EC 3.5.4.19
   H2O + Phosphoribosyl-AMP => phosphoribosylformiminoaicar-phosphate  (cytosol)
   KEGG R04037

4. N-(5'-Phospho-D-ribosylformimino)-5-amino-1- (5''-phospho-D-ribosyl)-4-imidazolecarboxamide ketol-isomerase (rxn03175_c0), EC 5.3.1.16
   H+ + phosphoribosylformiminoaicar-phosphate => phosphoribulosylformimino-AICAR-phosphate  (cytosol)
   KEGG R04640

5. Imidazole-glycerol-3-phosphate synthase (rxn03135_c0), EC 2.4.2.-, 4.1.3.-, 4.3.2.10
   L-Glutamine + phosphoribulosylformimino-AICAR-phosphate => L-Glutamate + 2 H+ + D-erythro-imidazol-glycerol-phosphate + AICAR  (cytosol)
   KEGG R04558

6. 5-Amino-2-oxopentanoate:2-oxoglutarate aminotransferase (rxn02320_c0), EC 2.6.1.9
   L-Glutamate + imidazole acetol-phosphate => 2-Oxoglutarate + L-histidinol-phosphate  (cytosol)
   KEGG R03243

7. L-Histidinol-phosphate phosphohydrolase (rxn02160_c0), EC 3.1.3.15
   H2O + L-histidinol-phosphate => Phosphate + L-Histidinol  (cytosol)
   KEGG R03013

8. L-Histidinol:NAD+ oxidoreductase (rxn00859_c0), EC 1.1.1.23
   H2O + 2 NAD + L-Histidinol => 2 NADH + 3 H+ + L-Histidine  (cytosol)
   KEGG R01158

9. D-erythro-1-(Imidazol-4-yl)glycerol 3-phosphate hydro-lyase (rxn02473_c0), EC 4.2.1.19
   D-erythro-imidazol-glycerol-phosphate => H2O + imidazole acetol-phosphate  (cytosol)
   KEGG R03457